# De Novo Triacylglycerol Biosynthesis TG(8:0/21:0/i-13:0) (SMP0037327, PW038230)

Organism: Homo sapiens
Category: Metabolic

## Summary
A triglyceride (TG, triacylglycerol, TAG, or triacylglyceride) is an ester derived from glycerol and three fatty acids. Triglycerides are the main constituents of body fat in humans and other animals, as well as vegetable fat. They are also present in the blood to enable the bidirectional transference of adipose fat and blood glucose from the liver, and are a major component of human skin oils. (Wikipedia) De novo biosynthesis of triglycerides is also known as the phosphatidic acid pathway, and it is mainly associated with the liver and adipose tissue. All membrane-localized enzymes are coloured dark green in the image. First, dihydroxyacetone phosphate (or glycerone phosphate) from glycolysis is used by the cytosolic enzyme glycerol-3-phosphate dehydrogenase [NAD(+)] to synthesize sn-glycerol 3-phosphate. Second, the mitochondrial outer membrane enzyme glycerol-3-phosphate acyltransferase esterifies an acyl-group to the sn-1 position of sn-glycerol 3-phosphate to form 1-acyl-sn-glycerol 3-phosphate (lysophosphatidic acid or LPA). The next three steps are localized to the endoplasmic reticulum membrane. The enzyme 1-acyl-sn-glycerol-3-phosphate acyltransferase converts LPA into phosphatidic acid (1,2-diacyl-sn-glycerol 3-phosphate) by esterifying an acyl-group to the sn-2 position of the glycerol backbone. Next, magnesium-dependent phosphatidate phosphatase catalyzes the conversion of phosphatidic acid into diacylglycerol. Last, the enzyme diacylglycerol O-acyltransferase synthesizes triacylglycerol from diacylglycerol and a fatty acyl-CoA.

## Steps
1. NADH + Dihydroxyacetone phosphate + Hydrogen Ion => NAD + Glycerol 3-phosphate; enzyme: Glycerol-3-phosphate dehydrogenase [NAD(+)], cytoplasmic (GPD1)
2. Octanoyl-CoA + Glycerol 3-phosphate => Coenzyme A + LPA(8:0/0:0); enzyme: Glycerol-3-phosphate acyltransferase 1, mitochondrial (GPAM)
3. LPA(8:0/0:0) + Heneicosanoyl-CoA => Coenzyme A + PA(8:0/21:0); enzyme: 1-acyl-sn-glycerol-3-phosphate acyltransferase alpha (AGPAT1)
4. PA(8:0/21:0) + Water => Phosphate + DG(8:0/21:0/0:0); enzyme: Phosphatidate phosphatase LPIN1 (LPIN1)
5. Isotridecanoyl-CoA + DG(8:0/21:0/0:0) => Coenzyme A + TG(8:0/21:0/i-13:0); enzyme: Diacylglycerol O-acyltransferase 1 (DGAT1)

## Linked pathways
Glycolysis via Dihydroxyacetone phosphate

## Proteins
Glycerol-3-phosphate acyltransferase 1, mitochondrial (GPAM, Q9HCL2); Glycerol-3-phosphate dehydrogenase [NAD(+)], cytoplasmic (GPD1, P21695); 1-acyl-sn-glycerol-3-phosphate acyltransferase alpha (AGPAT1, Q99943); Diacylglycerol O-acyltransferase 1 (DGAT1, O75907); Phosphatidate phosphatase LPIN1 (LPIN1, Q14693)

## Metabolites
Coenzyme A; DG(8:0/21:0/0:0); Dihydroxyacetone phosphate; Glycerol 3-phosphate; Heneicosanoyl-CoA; Hydrogen Ion; Isotridecanoyl-CoA; LPA(8:0/0:0); NAD; NADH; Octanoyl-CoA; PA(8:0/21:0); Phosphate; TG(8:0/21:0/i-13:0); Water

## References
PMID 18238778, PMID 21873652, PMID 16214399, PMID 8944226, PMID 24549054, PMID 7772607, PMID 14702039, PMID 17974005